One subsystem of modelGb1_bin16 (Angione-Lab/XTREAM-WP2-metabolic-modelling), a genome-scale metabolic model of an organism or community that the file does not name: 3 reactions.
The model file names no subsystems; reactions are grouped by the subsystem or pathway that their identifiers have in BiGG, VMH, KEGG or MetaCyc, so a group may be only a fragment of its pathway.

- Carbamoyl phosphate + Ornithine <=> L-Citrulline + H+ + Phosphate in the cytosol. Ornithine carbamoyltransferase, no gene assigned.
- H2O + 1-(5-Phosphoribosyl)-ATP => Diphosphate + 1-(5-Phosphoribosyl)-AMP + H+ in the cytosol. Phosphoribosyl-ATP pyrophosphatase, no gene assigned.
- ATP + Shikimate => ADP + Shikimate 5-phosphate + H+ in the cytosol. Shikimate kinase, no gene assigned.

Subsystem: Amino Acid Metabolism